Cardiolipin Biosynthesis CL(22:6(4Z,7Z,10Z,13Z,16Z,19Z)/18:4(6Z,9Z,12Z,15Z)/16:1(9Z)/14:0) (SMP0327570)

Organism: Mus musculus
Category: Metabolite Pathway / Metabolic

Summary:
Cardiolipin (CL) is an important component of the inner mitochondrial membrane where it constitutes about 20% of the total lipid composition. It is essential for the optimal function of numerous enzymes that are involved in mitochondrial energy metabolism (Wikipedia). Cardiolipin biosynthesis occurs mainly in the mitochondria, but there also exists an alternative synthesis route for CDP-diacylglycerol that takes place in the endoplasmic reticulum. This second route may supplement this pathway. All membrane-localized enzymes are coloured dark green in the image. First, dihydroxyacetone phosphate (or glycerone phosphate) from glycolysis is used by the cytosolic enzyme glycerol-3-phosphate dehydrogenase [NAD(+)] to synthesize sn-glycerol 3-phosphate. Second, the mitochondrial outer membrane enzyme glycerol-3-phosphate acyltransferase esterifies an acyl-group to the sn-1 position of sn-glycerol 3-phosphate to form 1-acyl-sn-glycerol 3-phosphate (lysophosphatidic acid or LPA). Third, the enzyme 1-acyl-sn-glycerol-3-phosphate acyltransferase converts LPA into phosphatidic acid (PA or 1,2-diacyl-sn-glycerol 3-phosphate) by esterifying an acyl-group to the sn-2 position of the glycerol backbone. PA is then transferred to the inner mitochondrial membrane to continue cardiolipin synthesis. Fourth, magnesium-dependent phosphatidate cytidylyltransferase catalyzes the conversion of PA into CDP-diacylglycerol. Fifth, CDP-diacylglycerol--glycerol-3-phosphate 3-phosphatidyltransferase synthesizes phosphatidylglycerophosphate (PGP). Sixth, phosphatidylglycerophosphatase and protein-tyrosine phosphatase dephosphorylates PGP to form phosphatidylglycerol (PG). Last, cardiolipin synthase catalyzes the synthesis of cardiolipin by transferring a phosphatidyl group from a second CDP-diacylglycerol to PG. It requires a divalent metal cation cofactor.

References:
PMID 3027100, PMID 3755721, PMID 3015943, PMID 1721057, PMID 16682971, PMID 16141072